Heme synthesis in Escherichia coli MP021017 1
Subsystem of AGORA2 Escherichia coli MP021017 1, a genome-scale metabolic model of Escherichia coli MP021017 1, version 2.01. It holds 9 reactions and 10 genes.

- Fe2+ + Protoporphyrin → 2 H+ + Protoheme in the cytosol. Ferrochelatase, Cytosol, encoded by ECMP0210171_RS02505.
- Farnesyl diphosphate + H2O + Protoheme → Heme O + Diphosphate in the cytosol. Heme O synthase (EC 2.5.1.-), encoded by ECMP0210171_RS02745.
- L-Glutamate 1-semialdehyde ⇌ 5-Amino-4-oxopentanoate in the cytosol. glutamate-1-semialdehyde aminotransferase (EC 5.4.3.8), encoded by ECMP0210171_RS01825.
- 2 5-Amino-4-oxopentanoate → 2 H2O + H+ + Porphobilinogen in the cytosol. Porphobilinogen Synthase (EC 4.2.1.24), encoded by ECMP0210171_RS03035.
- H2O + 4 Porphobilinogen → Hydroxymethylbilane + 4 Ammonium in the cytosol. Hydroxymethylbilane Synthase (EC 2.5.1.61, 4.3.1.8), encoded by ECMP0210171_RS22770.
- Hydroxymethylbilane → H2O + Uroporphyrinogen III in the cytosol. Uroporphyrinogen-Iii Synthase (EC 4.2.1.75), encoded by ECMP0210171_RS22765 or (ECMP0210171_RS03200 or WP_001408388.1).
- 4 H+ + Uroporphyrinogen III → 4 CO2 + Coproporphyrinogen III in the cytosol. Uroporphyrinogen Decarboxylase (Uroporphyrinogen Iii) (EC 4.1.1.37), encoded by ECMP0210171_RS23865.
- Coproporphyrinogen III + 2 H+ + O2 → 2 CO2 + 2 H2O + Protoporphyrinogen IX in the cytosol. Coproporphyrinogen Oxidase (O2 Required) (EC 1.3.3.3), encoded by ECMP0210171_RS14455.
- UroporphyrinogenI + 4 H+ → 4 CO2 + Coproporphyrinogen I in the cytosol. uroporphyrinogen decarboxylase (uroporphyrinogen I) (EC 4.1.1.37), encoded by ECMP0210171_RS23865.

Genes: ECMP0210171_RS14455, ECMP0210171_RS02505, ECMP0210171_RS01825, ECMP0210171_RS02745, ECMP0210171_RS22770, ECMP0210171_RS03035, ECMP0210171_RS22765, ECMP0210171_RS03200, WP_001408388.1, ECMP0210171_RS23865